Citrate cycle (TCA cycle) - Capnocytophaga sp. oral taxon 902
KEGG pathway capo00020
Organism: Capnocytophaga sp. oral taxon 902 (Prokaryotes > Bacteria > Bacteroidota > Capnocytophaga)
Projected from a reference pathway through KEGG orthologs, so not all of it need apply to this organism.
Class: Metabolism > Carbohydrate metabolism

[Citrate cycle, first carbon oxidation, oxaloacetate => 2-oxoglutarate (module M00010, complete in this genome)]
(1) Oxaloacetate + Acetyl-CoA <=> Citrate. Citrate + CoA <=> Acetyl-CoA + H2O + Oxaloacetate (R00351, EC 2.3.3.1). Catalysed by citrate synthase: HW278_06360.
(2) Citrate <=> Isocitrate. Citrate <=> cis-Aconitate + H2O (R01325, EC 4.2.1.3). Catalysed by aconitate hydratase A / 2-methylisocitrate dehydratase: HW278_06370. Then: Isocitrate <=> cis-Aconitate + H2O (R01900, EC 4.2.1.3). Catalysed by aconitate hydratase A / 2-methylisocitrate dehydratase: HW278_06370. Alternatively: Citrate <=> Isocitrate (R01324, EC 4.2.1.3). Catalysed by aconitate hydratase A / 2-methylisocitrate dehydratase: HW278_06370.
(3) Isocitrate => 2-Oxoglutarate. Isocitrate + NADP+ <=> Oxalosuccinate + NADPH + H+ (R01899, EC 1.1.1.42). Catalysed by isocitrate dehydrogenase: HW278_06365. Then: Oxalosuccinate <=> 2-Oxoglutarate + CO2 (R00268, EC 1.1.1.42). Catalysed by isocitrate dehydrogenase: HW278_06365. Alternatively: Isocitrate + NADP+ <=> 2-Oxoglutarate + CO2 + NADPH + H+ (R00267, EC 1.1.1.42). Catalysed by isocitrate dehydrogenase: HW278_06365.

[Pyruvate oxidation, pyruvate => acetyl-CoA (module M00307, complete in this genome)]
(1) Pyruvate + Thiamin diphosphate => 2-(alpha-Hydroxyethyl)thiamine diphosphate. Pyruvate + Thiamin diphosphate <=> 2-(alpha-Hydroxyethyl)thiamine diphosphate + CO2 (R00014, EC 1.2.4.1). Catalysed by pyruvate dehydrogenase E1 component subunit alpha: pdhA (HW278_01420); pyruvate dehydrogenase E1 component subunit beta: HW278_05315.
(2) 2-(alpha-Hydroxyethyl)thiamine diphosphate + Enzyme N6-(lipoyl)lysine <=> [Dihydrolipoyllysine-residue acetyltransferase] S-acetyldihydrolipoyllysine + Thiamin diphosphate (R03270, EC 1.2.4.1). Catalysed by pyruvate dehydrogenase E1 component subunit alpha: pdhA; pyruvate dehydrogenase E1 component subunit beta: HW278_05315.
(3) [Dihydrolipoyllysine-residue acetyltransferase] S-acetyldihydrolipoyllysine <=> Acetyl-CoA + Enzyme N6-(dihydrolipoyl)lysine. Acetyl-CoA + Enzyme N6-(dihydrolipoyl)lysine <=> CoA + [Dihydrolipoyllysine-residue acetyltransferase] S-acetyldihydrolipoyllysine (R02569, EC 2.3.1.12). Catalysed by pyruvate dehydrogenase E2 component (dihydrolipoyllysine-residue acetyltransferase): HW278_01415.
  Alternative to steps 1-3: Pyruvate => Acetyl-CoA. Pyruvate + CoA + NAD+ <=> Acetyl-CoA + CO2 + NADH + H+ (R00209, EC 1.2.1.104). Catalysed by pyruvate dehydrogenase E1 component subunit alpha: pdhA; pyruvate dehydrogenase E1 component subunit beta: HW278_05315; dihydrolipoyl dehydrogenase: lpdA (HW278_00945), lpdA (HW278_01065); pyruvate dehydrogenase E2 component (dihydrolipoyllysine-residue acetyltransferase): HW278_01415.
(4) Enzyme N6-(dihydrolipoyl)lysine <=> Enzyme N6-(lipoyl)lysine. Enzyme N6-(dihydrolipoyl)lysine + NAD+ <=> Enzyme N6-(lipoyl)lysine + NADH + H+ (R07618, EC 1.8.1.4). Catalysed by dihydrolipoyl dehydrogenase: lpdA.

[Citrate cycle (TCA cycle, Krebs cycle) (module M00009, partly present)]
(1) Acetyl-CoA + Oxaloacetate <=> Citrate. Reaction R00351 (HW278_06360), as in step 1 of module M00010.
(2) Citrate <=> Isocitrate. Reaction R01325 (HW278_06370), as in step 2 of module M00010. Then: Reaction R01900 (HW278_06370), as in step 2 of module M00010. Alternatively: Reaction R01324 (HW278_06370), as in step 2 of module M00010.
(3) Isocitrate => 2-Oxoglutarate. Reaction R01899 (HW278_06365), as in step 3 of module M00010. Then: Reaction R00268 (HW278_06365), as in step 3 of module M00010. Alternatively: Reaction R00267 (HW278_06365), as in step 3 of module M00010.
(4) 2-Oxoglutarate + Enzyme N6-(lipoyl)lysine => [Dihydrolipoyllysine-residue succinyltransferase] S-succinyldihydrolipoyllysine. Reaction R00621 then R03316 or R01700. No gene is listed for this step.
(5) [Dihydrolipoyllysine-residue succinyltransferase] S-succinyldihydrolipoyllysine <=> Succinyl-CoA + Enzyme N6-(dihydrolipoyl)lysine. Succinyl-CoA + Enzyme N6-(dihydrolipoyl)lysine <=> CoA + [Dihydrolipoyllysine-residue succinyltransferase] S-succinyldihydrolipoyllysine (R02570, EC 2.3.1.61). Catalysed by 2-oxoglutarate dehydrogenase E2 component (dihydrolipoamide succinyltransferase): HW278_01250, odhB (HW278_10975).
(6) Enzyme N6-(dihydrolipoyl)lysine <=> Enzyme N6-(lipoyl)lysine. Reaction R07618 (lpdA), as in step 4 of module M00307.
(7) Succinyl-CoA <=> Succinate. ATP + Succinate + CoA <=> ADP + Orthophosphate + Succinyl-CoA (R00405, EC 6.2.1.5). Catalysed by succinyl-CoA synthetase alpha subunit: sucD (HW278_01410); succinyl-CoA synthetase beta subunit: sucC (HW278_10920).
(8) Succinate <=> Fumarate. Quinone + Succinate <=> Hydroquinone + Fumarate (R02164, EC 1.3.5.1). Catalysed by succinate dehydrogenase iron-sulfur subunit: HW278_02480; succinate dehydrogenase cytochrome b subunit: HW278_02490.
(9) Fumarate <=> (S)-Malate. (S)-Malate <=> Fumarate + H2O (R01082, EC 4.2.1.2). Catalysed by fumarate hydratase, class II: fumC (HW278_11240).
(10) (S)-Malate <=> Oxaloacetate. (S)-Malate + NAD+ <=> Oxaloacetate + NADH + H+ (R00342, EC 1.1.1.37). Catalysed by malate dehydrogenase: HW278_10730.

[Further reactions]
  Oxaloacetate => Phosphoenolpyruvate. ATP + Oxaloacetate <=> ADP + Phosphoenolpyruvate + CO2 (R00341, EC 4.1.1.49). Catalysed by phosphoenolpyruvate carboxykinase (ATP): pckA (HW278_11770).

[Modules complete in this genome]
  Citrate cycle, first carbon oxidation, oxaloacetate => 2-oxoglutarate (M00010)
  Gluconeogenesis, oxaloacetate => fructose-6P (M00003)
  Pyruvate oxidation, pyruvate => acetyl-CoA (M00307)
